One subsystem of SRR9206214.asm1 (Gibbons-Lab/2021_microbiome_course_data), a genome-scale metabolic model of an organism or community that the file does not name: 17 reactions and 17 genes.
The model file names no subsystems; reactions are grouped by the subsystem or pathway that their identifiers have in BiGG, VMH, KEGG or MetaCyc, so a group may be only a fragment of its pathway.

1. AAAN
   Acetaldehyde + Acetyl-CoA + H+ + Nicotinamide adenine dinucleotide - reduced ⇌ S-acetoin + Coenzyme A + Nicotinamide adenine dinucleotide  (cytosol)
   Genes: k141_49_236 and k141_62_217

2. Alcohol dehydrogenase (butanol) NADP depnedent, EC 1.1.1.-, 1.1.1.1, 1.1.1.188, 1.1.1.2, 1.1.1.21
   Butanol + Nicotinamide adenine dinucleotide phosphate → Butanal + H+ + Nicotinamide adenine dinucleotide phosphate - reduced  (cytosol)
   Genes: k141_13_168

3. Butanol synthase, EC 1.1.1.-
   Butanal + H+ + Nicotinamide adenine dinucleotide - reduced ⇌ 1-Butanol + Nicotinamide adenine dinucleotide  (cytosol)
   Genes: k141_13_168 or k141_46_409 or k141_63_54 or k141_84_21

4. Butanol synthase (NADPH), EC 1.1.1.-, 1.1.1.1, 1.1.1.188, 1.1.1.2, 1.1.1.21
   Butanal + H+ + Nicotinamide adenine dinucleotide phosphate - reduced → 1-Butanol + Nicotinamide adenine dinucleotide phosphate  (cytosol)
   Genes: k141_13_168

5. 3-HYDROXYBUTYRATE-DEHYDROGENASE-RXN, EC 1.1.1.30
   (R)-3-Hydroxybutanoate + Nicotinamide adenine dinucleotide ⇌ Acetoacetate + H+ + Nicotinamide adenine dinucleotide - reduced  (cytosol)
   Genes: k141_46_427 or k141_87_15

6. R R  butanediol dehydrogenase, EC 1.1.1.4
   R R 2 3 Butanediol + Nicotinamide adenine dinucleotide ⇌ R Acetoin + H+ + Nicotinamide adenine dinucleotide - reduced  (cytosol)
   Genes: k141_84_37 or k141_89_134

7. Acetoin dehydrogenase, EC 1.1.1.303
   R Acetoin + Nicotinamide adenine dinucleotide → Diacetyl + H+ + Nicotinamide adenine dinucleotide - reduced  (cytosol)
   Genes: k141_87_15

8. ACTD_1
   Diacetyl + Nicotinamide adenine dinucleotide - reduced + H+ → R Acetoin + Nicotinamide adenine dinucleotide  (cytosol)
   Genes: k141_13_171

9. Acetoin dehydrogenase
   R Acetoin + Nicotinamide adenine dinucleotide phosphate → Diacetyl + H+ + Nicotinamide adenine dinucleotide phosphate - reduced  (cytosol)
   Genes: k141_87_15

10. SAOR
   Diacetyl + Nicotinamide adenine dinucleotide - reduced + H+ → S-acetoin + Nicotinamide adenine dinucleotide  (cytosol)
   Genes: k141_13_171

11. Butyrate kinase, EC 2.7.2.7
   ATP + Butyrate (n-C4:0) ⇌ ADP + Butanoyl phosphate  (cytosol)
   Genes: k141_47_27

12. Phosphate butyryltransferase, EC 2.3.1.19
   Butanoyl-CoA + Phosphate ⇌ Butanoyl phosphate + Coenzyme A  (cytosol)
   Genes: k141_13_82 or k141_47_28

13. HCO3 equilibration reaction, EC 4.2.1.1
   CO2 + H2O ⇌ H+ + Bicarbonate  (cytosol)
   Genes: k141_29_22 or k141_49_230 (can also be spontaneous)

14. T2ECR
   Crotonoyl-CoA + H+ + Nicotinamide adenine dinucleotide phosphate - reduced → Butanoyl-CoA + Nicotinamide adenine dinucleotide phosphate  (cytosol)
   Genes: k141_9_9

15. BNOCA
   Butanoyl-CoA + H+ + Nicotinamide adenine dinucleotide phosphate - reduced → Butanal + Coenzyme A + Nicotinamide adenine dinucleotide phosphate  (cytosol)
   Genes: k141_13_168

16. Butyryl-coA reductase (NADH), EC 1.2.1.10, 1.2.1.57, 1.2.1.87
   Butanoyl-CoA + H+ + Nicotinamide adenine dinucleotide - reduced → Butanal + Coenzyme A + Nicotinamide adenine dinucleotide  (cytosol)
   Genes: k141_13_168

17. VACOAI_2
   4 H+ + Vinylacetyl-CoA ⇌ Crotonyl-CoA  (cytosol)

Subsystem: Butanoate metabolism